AGORA2 Staphylococcus aureus subsp aureus USA300: CoA synthesis
Organism: Staphylococcus aureus subsp aureus USA300
11 reactions and 11 genes.

1. acyl-carrier protein synthase, EC 2.7.8.7
   apoprotein + CoA -> acyl carrier protein + H+ + adenosine 3,5-bismonophosphate(4-)  (cytosol)
   Genes: NRS_RS11500
   MetaNetX MNXR81542

2. 3-methyl-2-oxobutanoate hydroxymethyltransferase, EC 2.1.2.11
   3-methyl-2-oxobutanoate + H2O + 5,10-Methylenetetrahydrofolate -> 2-Dehydropantoate + 5,6,7,8-Tetrahydrofolate  (cytosol)
   Genes: 367830.3.1796.peg
   MetaNetX MNXR3626

3. 2-dehydropantoate 2-reductase, EC 1.1.1.169
   2-Dehydropantoate + H+ + NADPH -> NADP+ + (R)-Pantoate  (cytosol)
   Genes: 367830.3.1797.peg or 367830.3.602.peg

4. pantothenate synthase, EC 6.3.2.1
   beta-alanine + ATP + (R)-Pantoate -> AMP + H+ + (R)-Pantothenate + Diphosphate  (cytosol)
   Genes: 367830.3.1795.peg
   MetaNetX MNXR4088

5. Pantothenate Kinase, EC 2.7.1.33
   ATP + (R)-Pantothenate -> D-4-Phosphopantothenate + ADP + H+  (cytosol)
   Genes: 367830.3.581_8.peg
   Rhea 16376; KEGG R03018; MetaNetX MNXR103050

6. Phosphopantothenate-Cysteine Ligase, EC 6.3.2.-, 6.3.2.5
   D-4-Phosphopantothenate + ATP + L-cysteine -> N-((R)-4-Phosphopantothenoyl)-L-cysteine + AMP + H+ + Diphosphate  (cytosol)
   Genes: NRS_RS06210
   Rhea 25159; KEGG R04230; MetaNetX MNXR103120

7. Phosphopantothenoylcysteine Decarboxylase, EC 4.1.1.36
   N-((R)-4-Phosphopantothenoyl)-L-cysteine + H+ -> CO2 + Pantetheine 4-phosphate  (cytosol)
   Genes: 367830.3.1562.peg or 367830.3.289.peg
   Rhea 16796; KEGG R03269; MetaNetX MNXR103098

8. Phosphopantetheine Adenylyltransferase (Ec 2.7.7.3)
   ATP + H+ + Pantetheine 4-phosphate -> Dephospho-CoA + Diphosphate  (cytosol)
   Genes: 367830.3.2077_15.peg
   MetaNetX MNXR4514

9. Dephospho Coenzyme A Kinase, EC 2.7.1.24
   ATP + Dephospho-CoA -> ADP + CoA + H+  (cytosol)
   Genes: 367830.3.844_12.peg
   Rhea 18248; KEGG R00130; MetaNetX MNXR97762

10. ATP:Pantothenate 4-Phosphotransferase, EC 2.7.1.33
   ATP + pantetheine <-> ADP + H+ + Pantetheine 4-phosphate  (cytosol)
   Genes: 367830.3.581_8.peg
   MetaNetX MNXR5843

11. (R)-4-Phosphopantothenate:L-Cysteine Ligase Ec:6.3.2.5
   D-4-Phosphopantothenate + CTP + L-cysteine -> N-((R)-4-Phosphopantothenoyl)-L-cysteine + CMP + H+ + Diphosphate  (cytosol)
   Genes: 367830.3.289.peg
   MetaNetX MNXR4400